Strepto (27410/group-assignment-2021-Group-69420-lycopene-production-in-S.cerevisiae): Membrane bioenergetics
Organism: an organism or community that the file does not name
4 reactions and 7 genes.
The model file names no subsystems; reactions are grouped by the subsystem or pathway that their identifiers have in BiGG, VMH, KEGG or MetaCyc, so a group may be only a fragment of its pathway.

reaction | equation | compartment | EC | gene rule | PMID
FMN reductase  NADPH dependent | FMN + H+ + NADPH → NADP+ + Flavin mononucleotide reduced | cytosol | - | WP_003971349.1 | -
Menaquinol oxidase  71 protons | 2 H+ [cytosol] + 0.5 O2 [cytosol] + Menaquinol 7 [cytosol] → H2O [cytosol] + 2 H+ [extracellular space] + Menaquinone 7 [cytosol] | several | - | WP_003974998.1 and WP_011029331.1 | -
NADH dehydrogenase  Menaquinone 7  no proton | H+ + NADH + Menaquinone 7 → NAD+ + Menaquinol 7 | cytosol | - | WP_016326415.1 | -
Nitrate reductase | 2 H+ [cytosol] + Nitrate [cytosol] + Menaquinol 7 [cytosol] → H2O [cytosol] + Nitrite [cytosol] + 2 H+ [extracellular space] + Menaquinone 7 [cytosol] | several | - | WP_011026933.1 or (WP_011028371.1 and WP_011028381.1) | -

Genes: WP_003974998.1, WP_011029331.1, WP_003971349.1, WP_016326415.1, WP_011026933.1, WP_011028371.1, WP_011028381.1